One subsystem of EMBL GEMs Acinetobacter guillouiae NIPH 991, a genome-scale metabolic model of Acinetobacter guillouiae NIPH 991: 5 reactions and 3 genes.
The model file names no subsystems; reactions are grouped by the subsystem or pathway that their identifiers have in BiGG, VMH, KEGG or MetaCyc, so a group may be only a fragment of its pathway.

- ATP + Deamino-NAD+ + L-Glutamine + H2O → AMP + L-Glutamate + H+ + NAD+ + Diphosphate in the cytosol. Nicotinate-mononucleotide adenylyltransferase (EC 6.3.5.1), encoded by WP_004823221.1.
- H+ + Nicotinamide + 5-Phospho-alpha-D-ribose 1-diphosphate → NMN + Diphosphate in the cytosol. NMN synthetase (EC 2.4.2.12), encoded by WP_004819428.1.
- H2O + NMN → Phosphate + N Ribosylnicotinamide C11H15N2O5 in the cytosol. Nicotinamide ribonucleotide phosphohydrolase (EC 3.1.3.5), encoded by sucC [WP_004717276_1].
- H+ + Nicotinate + Alpha-D-Ribose 1-phosphate → Phosphate + Nicotinate D-ribonucleoside in the cytosol. Nucleotide phosphatase (EC 2.4.2.1), no gene assigned.
- ATP + Nicotinate D-ribonucleoside → ADP + H+ + Nicotinate D-ribonucleotide in the cytosol. Nicotinate D-ribonucleotide synthase (ATP) (EC 2.7.1.173), encoded by sucC [WP_004717276_1].

Subsystem: NAD Metabolism